One subsystem of AGORA2 Helicobacter pylori Hp238, a genome-scale metabolic model of Helicobacter pylori Hp238, version 2.01: 3 reactions and 2 genes.
Reactions are grouped by the subsystem they have in other AGORA2 strains.

- L-arginine + H2O -> Ornithine + Urea in the cytoplasm. Arginase (EC 3.5.3.1), encoded by Helicobacter_pylori_Hp238__.RAST.CDS.1540.
- L-Glutamate 5-semialdehyde -> 1-Pyrroline-5-carboxylate + H2O + H+ in the cytoplasm. L-Glutamate 5-Semialdehyde Dehydratase (Spontaneous), no gene assigned.
- S-Adenosylmethioninamine + Putrescine -> 5-Methylthioadenosine + H+ + Spermidine in the cytoplasm. Spermidine Synthase (EC 2.5.1.16), encoded by Helicobacter_pylori_Hp238__.RAST.CDS.895.

Genes: Helicobacter_pylori_Hp238__.RAST.CDS.1540, Helicobacter_pylori_Hp238__.RAST.CDS.895

Subsystem: Urea cycle